Pathway: Metabolic pathways - Rhipicephalus microplus (southern cattle tick) (part 7 of 10)
KEGG pathway rmp01100
Organism: Rhipicephalus microplus (southern cattle tick) (Eukaryotes > Animals > other Arthropods > Chelicerates)
Genes are placed on KEGG's reference pathway by orthology. The organism may not use every step.

## Further reactions
- Cob(I)yrinate a,c diamide <=> Adenosyl cobyrinate a,c diamide. Cob(I)yrinate a,c diamide + ATP <=> Adenosyl cobyrinate a,c diamide + Triphosphate (R05220, EC 2.5.1.17). Catalysed by cob(I)alamin adenosyltransferase: 119170022.
- 1-(5'-Phosphoribosyl)-5-amino-4-imidazolecarboxamide <=> 5-Amino-4-imidazolecarboxyamide. 1-(5'-Phosphoribosyl)-5-amino-4-imidazolecarboxamide + Diphosphate <=> 5-Amino-4-imidazolecarboxyamide + 5-Phospho-alpha-D-ribose 1-diphosphate (R04378, EC 2.4.2.7). Catalysed by adenine phosphoribosyltransferase: Aprt.
- Hypoxanthine <=> Deoxyinosine. Deoxyinosine + Orthophosphate <=> Hypoxanthine + 2-Deoxy-D-ribose 1-phosphate (R02748, EC 2.4.2.1). Catalysed by purine-nucleoside phosphorylase: 119176382.
- IMP <=> Hypoxanthine. IMP + Diphosphate <=> Hypoxanthine + 5-Phospho-alpha-D-ribose 1-diphosphate (R01132, EC 2.4.2.8). Catalysed by hypoxanthine phosphoribosyltransferase: 119185833.
- IMP <=> GMP. IMP + Ammonia + NADP+ <=> GMP + NADPH + H+ (R01134, EC 1.7.1.7). Catalysed by GMP reductase: 119177074.
- Dimethylallyl diphosphate <=> tRNA containing 6-isopentenyladenosine. Dimethylallyl diphosphate + tRNA adenine <=> Diphosphate + tRNA containing 6-isopentenyladenosine (R01122, EC 2.5.1.75). Catalysed by tRNA dimethylallyltransferase: 119163635.
- 3-Methyl-2-oxobutanoic acid <=> [Dihydrolipoyllysine-residue (2-methylpropanoyl)transferase] S-(2-methylpropanoyl)dihydrolipoyllysine. 3-Methyl-2-oxobutanoic acid + Enzyme N6-(lipoyl)lysine <=> [Dihydrolipoyllysine-residue (2-methylpropanoyl)transferase] S-(2-methylpropanoyl)dihydrolipoyllysine + CO2 (R01701, EC 1.2.4.4). Catalysed by 2-oxoisovalerate dehydrogenase E1 component subunit alpha: 119166943, 119166945; 2-oxoisovalerate dehydrogenase E1 component subunit beta: BckdhB.
- 2-Oxobutanoate <=> 2-(alpha-Hydroxypropyl)thiamine diphosphate. 2-Oxobutanoate + Thiamin diphosphate <=> 2-(alpha-Hydroxypropyl)thiamine diphosphate + CO2 (R10996, EC 1.2.4.4). Catalysed by 2-oxoisovalerate dehydrogenase E1 component subunit alpha: 119166943, 119166945; 2-oxoisovalerate dehydrogenase E1 component subunit beta: BckdhB.
- 2-(alpha-Hydroxypropyl)thiamine diphosphate <=> Enzyme N6-(S-propyldihydrolipoyl)lysine. 2-(alpha-Hydroxypropyl)thiamine diphosphate + Enzyme N6-(lipoyl)lysine <=> Enzyme N6-(S-propyldihydrolipoyl)lysine + Thiamin diphosphate (R10997, EC 1.2.4.4). Catalysed by 2-oxoisovalerate dehydrogenase E1 component subunit alpha: 119166943, 119166945; 2-oxoisovalerate dehydrogenase E1 component subunit beta: BckdhB.
- (S)-3-Methyl-2-oxopentanoic acid <=> [Dihydrolipoyllysine-residue (2-methylpropanoyl)transferase] S-(2-methylbutanoyl)dihydrolipoyllysine. (S)-3-Methyl-2-oxopentanoic acid + Enzyme N6-(lipoyl)lysine <=> [Dihydrolipoyllysine-residue (2-methylpropanoyl)transferase] S-(2-methylbutanoyl)dihydrolipoyllysine + CO2 (R04225, EC 1.2.4.4). Catalysed by 2-oxoisovalerate dehydrogenase E1 component subunit alpha: 119166943, 119166945; 2-oxoisovalerate dehydrogenase E1 component subunit beta: BckdhB.
- (S)-2-Methylbutanoyl-CoA <=> [Dihydrolipoyllysine-residue (2-methylpropanoyl)transferase] S-(2-methylbutanoyl)dihydrolipoyllysine. (S)-2-Methylbutanoyl-CoA + Enzyme N6-(dihydrolipoyl)lysine <=> CoA + [Dihydrolipoyllysine-residue (2-methylpropanoyl)transferase] S-(2-methylbutanoyl)dihydrolipoyllysine (R03174, EC 2.3.1.168). Catalysed by 2-oxoisovalerate dehydrogenase E2 component (dihydrolipoyl transacylase): Dbct.
- D-Fructose <=> D-Fructose 6-phosphate. ATP + D-Fructose <=> ADP + D-Fructose 6-phosphate (R00760, EC 2.7.1.1). Catalysed by hexokinase: 119174351, Hex-A.
- D-Fructose 1-phosphate <=> Glycerone phosphate. D-Fructose 1-phosphate <=> Glycerone phosphate + D-Glyceraldehyde (R02568, EC 4.1.2.13). Catalysed by fructose-bisphosphate aldolase, class I: Ald1.
- beta-D-Glucose <=> beta-D-Glucose 6-phosphate. ATP + beta-D-Glucose <=> ADP + beta-D-Glucose 6-phosphate (R01600, EC 2.7.1.1). Catalysed by hexokinase: 119174351, Hex-A.
- beta-D-Glucose <=> beta-D-Glucose 6-phosphate. beta-D-Glucose + ADP <=> beta-D-Glucose 6-phosphate + AMP (R09086, EC 2.7.1.147). Catalysed by ADP-dependent glucokinase: 119164142.
- alpha-D-Glucose 6-phosphate <=> alpha-D-Glucose. alpha-D-Glucose 6-phosphate + H2O <=> alpha-D-Glucose + Orthophosphate (R01788, EC 3.1.3.9). Catalysed by glucose-6-phosphatase: 119166947, 119172192.
- (Man)1 (Ser/Thr)1 <=> (GlcNAc)1 (Man)1 (Ser/Thr)1. UDP-N-acetyl-D-glucosamine + G13027 <=> UDP + G13026 (R07619, EC 2.4.1.-). Catalysed by beta-1,2-N-acetylglucosaminyltransferase: 119181436.
- CTP <=> CMP. CTP + H2O <=> CMP + Diphosphate (R00515, EC 3.6.1.9). Catalysed by ectonucleotide pyrophosphatase/phosphodiesterase family member 1/3: 119163409.
- CMP <=> Cytidine. CMP + H2O <=> Cytidine + Orthophosphate (R00511, EC 3.1.3.5, 3.1.3.91). Catalysed by 5'-nucleotidase: Nt5b, 119177005; 5'-nucleotidase: 119166172, 119166189, 119166683, 119166693, 119169519, 119174065, 119179222, 119179510, 119180204; 7-methylguanosine nucleotidase: cN-IIIB (119175884).
- Cytidine <=> Uridine. Cytidine + H2O <=> Uridine + Ammonia (R01878, EC 3.5.4.5). Catalysed by cytidine deaminase: 119183800.
- Malonate <=> Malonyl-CoA. ATP + Malonate + CoA <=> AMP + Diphosphate + Malonyl-CoA (R12300, EC 6.2.1.76, 6.2.1.-). Catalysed by malonyl-CoA/methylmalonyl-CoA synthetase: 119176316, 119176350.
- Uracil <=> Pseudouridine 5'-phosphate. Uracil + D-Ribose 5-phosphate <=> Pseudouridine 5'-phosphate + H2O (R01055, EC 4.2.1.70). Catalysed by pseudouridylate synthase / pseudouridine kinase: 119169183.
- CMP <=> Cytidine. ATP + Cytidine <=> ADP + CMP (R00513, EC 2.7.1.48). Catalysed by uridine kinase: Uck (119160985), l(2)k01209 (119163289), 142761677.
- CMP <=> Cytidine. UTP + Cytidine <=> UDP + CMP (R00516). Catalysed by uridine kinase: Uck, l(2)k01209, 142761677.
- CMP <=> Cytidine. GTP + Cytidine <=> GDP + CMP (R00517, EC 2.7.1.48). Catalysed by uridine kinase: Uck, l(2)k01209, 142761677.
- CMP <=> Cytidine. dATP + Cytidine <=> dADP + CMP (R01548). Catalysed by uridine kinase: Uck, l(2)k01209, 142761677.
- CMP <=> Cytidine. dGTP + Cytidine <=> dGDP + CMP (R02091). Catalysed by uridine kinase: Uck, l(2)k01209, 142761677.
- CMP <=> Cytidine. dCTP + Cytidine <=> dCDP + CMP (R02371). Catalysed by uridine kinase: Uck, l(2)k01209, 142761677.
- CMP <=> Cytidine. dUTP + Cytidine <=> dUDP + CMP (R02372). Catalysed by uridine kinase: Uck, l(2)k01209, 142761677.
- CDP <=> CMP. ATP + CMP <=> ADP + CDP (R00512, EC 2.7.4.14). Catalysed by UMP-CMP kinase: Cmpk.
- dCTP <=> dCMP. dCTP + H2O <=> dCMP + Diphosphate (R01668, EC 3.6.1.12). Catalysed by dCTP diphosphatase: 119161364.
- dUDP <=> dUMP. ATP + dUMP <=> ADP + dUDP (R02098, EC 2.7.4.9). Catalysed by dTMP kinase: 119172051.
- dUMP <=> dCMP. dCMP + H2O <=> dUMP + Ammonia (R01663, EC 3.5.4.12). Catalysed by dCMP deaminase: 119179841.
- D-Proline <=> 1-Pyrroline-2-carboxylate. D-Proline + Oxygen <=> 1-Pyrroline-2-carboxylate + Hydrogen peroxide (R02894, EC 1.4.3.3). Catalysed by D-amino-acid oxidase: 119163173.
- L-Serine <=> Dehydroalanine. L-Serine <=> Dehydroalanine + H2O (R00590, EC 4.3.1.17). Catalysed by L-serine/L-threonine ammonia-lyase: Srr.
- L-Serine <=> L-Cysteine. L-Serine + Hydrogen sulfide <=> L-Cysteine + H2O (R00891, EC 4.2.1.22). Catalysed by cystathionine beta-synthase: Cbs.
- L-Serine <=> 5,10-Methylenetetrahydromethanopterin. L-Serine + 5,6,7,8-Tetrahydromethanopterin <=> 5,10-Methylenetetrahydromethanopterin + Glycine + H2O (R09099, EC 2.1.2.1). Catalysed by glycine hydroxymethyltransferase: 119172034, Shmt.
- UDP-N-acetyl-alpha-D-glucosamine <=> Chitin. UDP-N-acetyl-alpha-D-glucosamine + Chitin <=> UDP + Chitin (R02335, EC 2.4.1.16). Catalysed by chitin synthase: 119159439, kkv (119159440).
- Chitin <=> N-Acetyl-D-glucosamine. Chitin + H2O <=> N-Acetyl-D-glucosamine + Chitin (R01206, EC 3.2.1.14). Catalysed by chitinase: 119159383, 119159430, 119159983, 119161439, 119163290, 119164452, 119164528, 119164723, 119165138, 119170761, 119173685, 119173876, 119173982, 119173999, 119175752, 119176694, 119176695, 119176885, 119177855, 119178219, 119178391, 119179532, 119180148, Cht7 (119180210), 119180346, 119181566, 119181630, 119181660, 119183008, 119185224, 119187693, 119188273.
- Chitin <=> Chitobiose. Chitin + H2O <=> Chitobiose + Chitin (R02334, EC 3.2.1.14). Catalysed by chitinase: 119159383, 119159430, 119159983, 119161439, 119163290, 119164452, 119164528, 119164723, 119165138, 119170761, 119173685, 119173876, 119173982, 119173999, 119175752, 119176694, 119176695, 119176885, 119177855, 119178219, 119178391, 119179532, 119180148, Cht7, 119180346, 119181566, 119181630, 119181660, 119183008, 119185224, 119187693, 119188273.
- Chitobiose <=> N-Acetyl-D-glucosamine. Chitobiose + H2O <=> 2 N-Acetyl-D-glucosamine (R00022, EC 3.2.1.52). Catalysed by hexosaminidase: 119166687, 119167801, 119173641, 119176953, 119178234, 119178235.
- Heme <=> Cytochrome c. Cytochrome c <=> Apocytochrome c + Heme (R02480, EC 4.4.1.17). Catalysed by cytochrome c heme-lyase: Cchl (119181361).
- Heme <=> Heme O. Heme + H2O + trans,trans-Farnesyl diphosphate <=> Heme O + Diphosphate (R07411, EC 2.5.1.141). Catalysed by heme o synthase: Cox10 (119179443).
- Heme O <=> Heme A. Heme O + H2O + 2 Acceptor <=> Heme A + 2 Reduced acceptor (R07412, EC 1.17.99.9). Catalysed by heme a synthase: 119175953.
- L-Proline <=> Hydroxyproline. L-Proline + 2-Oxoglutarate + Oxygen <=> Hydroxyproline + Succinate + CO2 (R01252, EC 1.14.11.2). Catalysed by prolyl 4-hydroxylase: 119161810, 119163830, 119164670, 119164731, 119165049, 119173673, 119179070, 119182686, PH4alphaEFB (119187701).
- Hydroxyproline <=> L-1-Pyrroline-3-hydroxy-5-carboxylate. Hydroxyproline + NAD+ <=> L-1-Pyrroline-3-hydroxy-5-carboxylate + NADH + H+ (R03291, EC 1.5.1.2). Catalysed by pyrroline-5-carboxylate reductase: 119170561, 119170687.
- Hydroxyproline <=> L-1-Pyrroline-3-hydroxy-5-carboxylate. Hydroxyproline + NADP+ <=> L-1-Pyrroline-3-hydroxy-5-carboxylate + NADPH + H+ (R03293, EC 1.5.1.2). Catalysed by pyrroline-5-carboxylate reductase: 119170561, 119170687.
- Hydroxyproline <=> L-1-Pyrroline-3-hydroxy-5-carboxylate. Hydroxyproline + Quinone <=> L-1-Pyrroline-3-hydroxy-5-carboxylate + Hydroquinone (R03295, EC 1.5.5.3). Catalysed by hydroxyproline dehydrogenase: 119178297.
- alpha-D-Ribose 1-phosphate <=> D-Ribose 5-phosphate (R01057, EC 5.4.2.2, 5.4.2.7). Catalysed by phosphoglucomutase: 119181323; phosphoglucomutase / phosphopentomutase: 119169973, Pgm2a.
- UMP <=> UTP. UTP + H2O <=> UMP + Diphosphate (R00662, EC 3.6.1.9). Catalysed by ectonucleotide pyrophosphatase/phosphodiesterase family member 1/3: 119163409.
- UMP <=> Uridine. UMP + H2O <=> Uridine + Orthophosphate (R00963, EC 3.1.3.5). Catalysed by 5'-nucleotidase: Nt5b, 119177005; 5'-nucleotidase: 119166172, 119166189, 119166683, 119166693, 119169519, 119174065, 119179222, 119179510, 119180204.
- UMP <=> Uridine. UTP + Uridine <=> UDP + UMP (R00967). Catalysed by uridine kinase: Uck, l(2)k01209, 142761677.
- UMP <=> Uridine. GTP + Uridine <=> GDP + UMP (R00968, EC 2.7.1.48). Catalysed by uridine kinase: Uck, l(2)k01209, 142761677.
- UMP <=> Uridine. ITP + Uridine <=> IDP + UMP (R00970). Catalysed by uridine kinase: Uck, l(2)k01209, 142761677.
- UMP <=> Uridine. dGTP + Uridine <=> dGDP + UMP (R01880). Catalysed by uridine kinase: Uck, l(2)k01209, 142761677.
- UMP <=> Uridine. dTTP + Uridine <=> dTDP + UMP (R02097). Catalysed by uridine kinase: Uck, l(2)k01209, 142761677.
- UMP <=> Uridine. dCTP + Uridine <=> dCDP + UMP (R02327). Catalysed by uridine kinase: Uck, l(2)k01209, 142761677.
- UMP <=> Uridine. dUTP + Uridine <=> dUDP + UMP (R02332). Catalysed by uridine kinase: Uck, l(2)k01209, 142761677.
- Riboflavin <=> FMN. FMN + H2O <=> Riboflavin + Orthophosphate (R00548, EC 3.1.3.2). Catalysed by tartrate-resistant acid phosphatase type 5: 119166664; low molecular weight phosphotyrosine protein phosphatase: 119180572; lysosomal acid phosphatase: 119159514, 119173816, 119174378, 119179395.
- FAD <=> FMN. FAD + H2O <=> AMP + FMN (R00160, EC 3.6.1.9). Catalysed by ectonucleotide pyrophosphatase/phosphodiesterase family member 1/3: 119163409.
- Thiamin diphosphate <=> Thiamin monophosphate. Thiamin diphosphate + H2O <=> Thiamin monophosphate + Orthophosphate (R00615, EC 3.6.1.15). Catalysed by nucleoside-triphosphatase: 119177068.
- Thiamin diphosphate <=> Thiamin triphosphate. Thiamin triphosphate + H2O <=> Thiamin diphosphate + Orthophosphate (R00618, EC 3.6.1.28). Catalysed by thiamine-triphosphatase: 119179694.
- Thiamin diphosphate <=> Thiamin triphosphate. Thiamin diphosphate + ADP <=> Thiamin triphosphate + AMP (R11319, EC 2.7.4.3). Catalysed by adenylate kinase: 119161223, 119161894, Ak1, Ak2, 119186087.
- 1-Phosphatidyl-D-myo-inositol <=> Inositol 1-phosphate. 1-Phosphatidyl-D-myo-inositol + H2O <=> Inositol 1-phosphate + 1,2-Diacyl-sn-glycerol (R03332, EC 3.1.4.11). Catalysed by phosphatidylinositol phospholipase C, gamma-1: sl; phosphatidylinositol phospholipase C, delta: 119181469; phosphatidylinositol phospholipase C, beta: norpA, Plc21C; phosphatidylinositol phospholipase C, epsilon: 119175883.
- Inositol 1-phosphate <=> myo-Inositol. Inositol 1-phosphate + H2O <=> myo-Inositol + Orthophosphate (R01185, EC 3.1.3.25). Catalysed by myo-inositol-1(or 4)-monophosphatase: 119176840.
- myo-Inositol + CDP-diacylglycerol <=> 1-Phosphatidyl-D-myo-inositol. CDP-diacylglycerol + myo-Inositol <=> CMP + 1-Phosphatidyl-D-myo-inositol (R01802, EC 2.7.8.11). Catalysed by CDP-diacylglycerol--inositol 3-phosphatidyltransferase: Pis (119182596).
- 1-Phosphatidyl-D-myo-inositol <=> 1-Phosphatidyl-1D-myo-inositol 3-phosphate. ATP + 1-Phosphatidyl-D-myo-inositol <=> ADP + 1-Phosphatidyl-1D-myo-inositol 3-phosphate (R03362, EC 2.7.1.137, 2.7.1.154). Catalysed by phosphatidylinositol 3-kinase: Pi3K59F (119188305); phosphatidylinositol-4-phosphate 3-kinase: 119170402, 119170496.
- 1-Phosphatidyl-D-myo-inositol <=> 1-Phosphatidyl-1D-myo-inositol 4-phosphate. 1-Phosphatidyl-1D-myo-inositol 4-phosphate + H2O <=> 1-Phosphatidyl-D-myo-inositol + Orthophosphate (R11680, EC 3.1.3.-). Catalysed by phosphatidylinositol 4-phosphatase: Sac1 (119176321); phosphatidylinositol 4-phosphatase: sp3 (119175667).
- 1-Phosphatidyl-1D-myo-inositol 4-phosphate <=> 1-Phosphatidyl-D-myo-inositol 4,5-bisphosphate. 1-Phosphatidyl-D-myo-inositol 4,5-bisphosphate + H2O <=> 1-Phosphatidyl-1D-myo-inositol 4-phosphate + Orthophosphate (R04404, EC 3.1.3.36). Catalysed by inositol polyphosphate 5-phosphatase INPP5B/F: Ocrl (119175001); synaptojanin: Synj (119181249).
- 1-Phosphatidyl-1D-myo-inositol 4-phosphate <=> 1-Phosphatidyl-1D-myo-inositol 3,4-bisphosphate. ATP + 1-Phosphatidyl-1D-myo-inositol 4-phosphate <=> ADP + 1-Phosphatidyl-1D-myo-inositol 3,4-bisphosphate (R05795, EC 2.7.1.154). Catalysed by phosphatidylinositol-4-phosphate 3-kinase: 119170402, 119170496.
- (GlcN)1 (Ino(acyl)-P)1 (Man)3 (EtN)1 (P)1 <=> (GlcN)1 (Ino(acyl)-P)1 (Man)4 (EtN)1 (P)1. Dolichyl phosphate D-mannose + G00149 <=> Dolichyl phosphate + G00140 (R07129, EC 2.4.1.-). Catalysed by GPI mannosyltransferase 4: PIG-Z (119179650).
- (GlcN)1 (Ino(acyl)-P)1 (Man)4 (EtN)1 (P)1 <=> (GlcN)1 (Ino(acyl)-P)1 (Man)4 (EtN)2 (P)2. Phosphatidylethanolamine + G00140 <=> 1,2-Diacyl-sn-glycerol + G00141 (R05923, EC 2.7.-.-). Catalysed by GPI ethanolamine phosphate transferase 2/3 subunit F: PIG-F; GPI ethanolamine phosphate transferase 3 subunit O: PIG-O.
- (GlcN)1 (Ino(acyl)-P)1 (Man)4 (EtN)2 (P)2 <=> (GlcN)1 (Ino(acyl)-P)1 (Man)4 (EtN)3 (P)3. Phosphatidylethanolamine + G00141 <=> 1,2-Diacyl-sn-glycerol + G00151 (R05924, EC 2.7.-.-). Catalysed by GPI ethanolamine phosphate transferase 2/3 subunit F: PIG-F; ethanolamine phosphate transferase 2 subunit G: PIG-G.
- 2-Polyprenyl-6-methoxyphenol <=> 2-Polyprenyl-6-methoxy-1,4-benzoquinone. 2-Polyprenyl-6-methoxyphenol + Oxygen <=> 2-Polyprenyl-6-methoxy-1,4-benzoquinone + H2O (R08773, EC 1.14.13.-). Catalysed by 4-hydroxy-3-polyprenylbenzoate 5-hydroxylase / 2-methoxy-6-polyprenylphenol 4-hydroxylase: Coq6.
- 2-Polyprenyl-6-methoxy-1,4-benzoquinone <=> 2-Polyprenyl-3-methyl-6-methoxy-1,4-benzoquinone. 2-Polyprenyl-6-methoxy-1,4-benzoquinone + S-Adenosyl-L-methionine <=> 2-Polyprenyl-3-methyl-6-methoxy-1,4-benzoquinone + S-Adenosyl-L-homocysteine (R08774). Catalysed by 2-methoxy-6-polyprenyl-1,4-benzoquinol methylase: Coq5.
- 2-Polyprenyl-3-methyl-6-methoxy-1,4-benzoquinone <=> 2-Polyprenyl-3-methyl-5-hydroxy-6-methoxy-1,4-benzoquinone. 2-Polyprenyl-3-methyl-6-methoxy-1,4-benzoquinone + Reduced acceptor + Oxygen <=> 2-Polyprenyl-3-methyl-5-hydroxy-6-methoxy-1,4-benzoquinone + Acceptor + H2O (R08775, EC 1.14.13.-). Catalysed by 3-demethoxyubiquinol 3-hydroxylase: Coq7.
- L-Homocysteine <=> L-Methionine. S-Methyl-L-methionine + L-Homocysteine <=> 2 L-Methionine (R11063, EC 2.1.1.10). Catalysed by homocysteine S-methyltransferase: 119161485, 119178364.
- UDP-glucose <=> D-Glucose 1-phosphate. UDP-glucose + H2O <=> UMP + D-Glucose 1-phosphate (R00287, EC 3.6.1.9). Catalysed by ectonucleotide pyrophosphatase/phosphodiesterase family member 1/3: 119163409.
- Sucrose <=> D-Glucose + D-Fructose. Sucrose + H2O <=> D-Fructose + D-Glucose (R00801, EC 3.2.1.20). Catalysed by alpha-glucosidase: 119159756, 119181737, 119181767; lysosomal alpha-glucosidase: 119163214, 119163224, 119177892, 119179211, 119179294, 119186039.
- D-Glucuronolactone <=> D-Glucarate. D-Glucuronolactone + NAD+ + 2 H2O <=> D-Glucarate + NADH + H+ (R02957, EC 1.2.1.3). Catalysed by aldehyde dehydrogenase (NAD+): 119159477, 119163921, 119163944, 119169147, 119187157, 119187513; aldehyde dehydrogenase family 7 member A1: Aldh7A1.
- L-Arabitol <=> L-Arabinose. L-Arabitol + NAD+ <=> L-Arabinose + NADH + H+ (R01758, EC 1.1.1.21). Catalysed by aldehyde reductase: 119161267, 119162205, 119168223, 119171961.
- L-Arabitol <=> L-Arabinose. L-Arabitol + NADP+ <=> L-Arabinose + NADPH + H+ (R01759, EC 1.1.1.21). Catalysed by aldehyde reductase: 119161267, 119162205, 119168223, 119171961.
- (GlcNAc)3 (Man)3 (Asn)1 <=> (GlcNAc)3 (LFuc)1 (Man)3 (Asn)1. GDP-L-fucose + G00014 <=> GDP + G10770 (R09319, EC 2.4.1.68). Catalysed by glycoprotein 6-alpha-L-fucosyltransferase: 119165240, 119165241, 119165242, 119167049, 119172585.
- (Gal)1 (GlcNAc)3 (LFuc)1 (Man)3 (Asn)1 <=> (Gal)1 (GlcNAc)2 (LFuc)1 (Man)3 (Asn)1. G13057 + H2O <=> N-Acetyl-D-glucosamine + G13058 (R09323, EC 3.2.1.52). Catalysed by hexosaminidase: 119169501, 119170400, 119175931, 119175956.
- (Gal)1 (GlcNAc)2 (LFuc)1 (Man)3 (Asn)1 <=> (Gal)1 (GlcNAc)2 (LFuc)2 (Man)3 (Asn)1. GDP-L-fucose + G13058 <=> GDP + G13059 (R09324, EC 2.4.1.-). Catalysed by alpha-1,3-fucosyltransferase: 119161039, 119164839, 119168244, 119175521, 119176916, 119176918, 119177169, 119177363, 119178361, 119178879, 119179021, 119179207, 119180383, 119181779.
- (GlcNAc)3 (LFuc)1 (Man)3 (Asn)1 <=> (GlcNAc)3 (LFuc)2 (Man)3. GDP-L-fucose + G10770 <=> GDP + G05477 (R11318, EC 2.4.1.214). Catalysed by glycoprotein 3-alpha-L-fucosyltransferase: 119169683, 119169686, 119169687, 119170382.
- (GlcNAc)4 (Man)3 (Xyl)1 (Asn)1 <=> (GlcNAc)4 (LFuc)1 (Man)3 (Xyl)1 (Asn)1. GDP-L-fucose + G00179 <=> GDP + G13056 (R09318, EC 2.4.1.214). Catalysed by glycoprotein 3-alpha-L-fucosyltransferase: 119169683, 119169686, 119169687, 119170382.
- Indole-3-acetaldehyde <=> Indole-3-acetate. Indole-3-acetaldehyde + NAD+ + H2O <=> Indole-3-acetate + NADH + H+ (R02678, EC 1.2.1.3). Catalysed by aldehyde dehydrogenase (NAD+): 119159477, 119163921, 119163944, 119169147, 119187157, 119187513; aldehyde dehydrogenase family 7 member A1: Aldh7A1.
- 3,4-Dihydroxyphenylacetaldehyde <=> 3,4-Dihydroxyphenylacetate. 3,4-Dihydroxyphenylacetaldehyde + NAD+ + H2O <=> 3,4-Dihydroxyphenylacetate + NADH + H+ (R03300, EC 1.2.1.5). Catalysed by aldehyde dehydrogenase (NAD(P)+): Aldh-III.
- 3,4-Dihydroxyphenylacetaldehyde <=> 3,4-Dihydroxyphenylacetate. 3,4-Dihydroxyphenylacetaldehyde + NADP+ + H2O <=> 3,4-Dihydroxyphenylacetate + NADPH + H+ (R03302, EC 1.2.1.5). Catalysed by aldehyde dehydrogenase (NAD(P)+): Aldh-III.
- L-Formylkynurenine <=> Formylanthranilate. L-Formylkynurenine + H2O <=> Formylanthranilate + L-Alanine (R03936, EC 3.7.1.3). Catalysed by kynureninase: 119173967, 119175027.
- Formylanthranilate <=> Anthranilate. Formylanthranilate + H2O <=> Formate + Anthranilate (R00988, EC 3.5.1.9). Catalysed by arylformamidase: KFase.
- Anthranilate <=> L-Kynurenine. L-Kynurenine + H2O <=> Anthranilate + L-Alanine (R00987, EC 3.7.1.3). Catalysed by kynureninase: 119173967, 119175027.
- L-Kynurenine <=> 4-(2-Aminophenyl)-2,4-dioxobutanoate. L-Kynurenine + 2-Oxoglutarate <=> 4-(2-Aminophenyl)-2,4-dioxobutanoate + L-Glutamate (R01956, EC 2.6.1.7). Catalysed by kynurenine---oxoglutarate transaminase / cysteine-S-conjugate beta-lyase / glutamine---phenylpyruvate transaminase: Kyat, 119162419.
- 3-Hydroxyanthranilate <=> Cinnavalininate. 2 3-Hydroxyanthranilate + 4 Oxygen <=> Cinnavalininate + 2 Superoxide + 2 Hydrogen peroxide + 2 H+ (R02670, EC 1.11.1.6). Catalysed by catalase: Cat.
- Nicotinate D-ribonucleotide <=> Nicotinate. Nicotinate D-ribonucleotide + Diphosphate + ADP + Orthophosphate <=> Nicotinate + 5-Phospho-alpha-D-ribose 1-diphosphate + ATP + H2O + H+ (R01724, EC 6.3.4.21). Catalysed by nicotinate phosphoribosyltransferase: Naprt (119170318).
- Nicotinamide <=> 1-Methylnicotinamide. S-Adenosyl-L-methionine + Nicotinamide + H+ <=> S-Adenosyl-L-homocysteine + 1-Methylnicotinamide (R01269, EC 2.1.1.1). Catalysed by nicotinamide N-methyltransferase: 119163187.
- Nicotinate D-ribonucleotide <=> Deamino-NAD+. Deamino-NAD+ + H2O <=> AMP + Nicotinate D-ribonucleotide (R03004, EC 3.6.1.9). Catalysed by ectonucleotide pyrophosphatase/phosphodiesterase family member 1/3: 119163409.
- Nicotinate D-ribonucleotide <=> Nicotinate D-ribonucleoside. Nicotinate D-ribonucleotide + H2O <=> Nicotinate D-ribonucleoside + Orthophosphate (R03346, EC 3.1.3.5). Catalysed by 5'-nucleotidase: Nt5b, 119177005; 5'-nucleotidase: 119166172, 119166189, 119166683, 119166693, 119169519, 119174065, 119179222, 119179510, 119180204.
- Nicotinate D-ribonucleoside <=> Nicotinate. Nicotinate D-ribonucleoside + Orthophosphate <=> Nicotinate + alpha-D-Ribose 1-phosphate + H+ (R02295, EC 2.4.2.1). Catalysed by purine-nucleoside phosphorylase: 119176382.
- Nicotinate D-ribonucleotide <=> Nicotinate D-ribonucleoside. Nicotinate D-ribonucleotide + ADP <=> Nicotinate D-ribonucleoside + ATP (R03347, EC 2.7.1.173). Catalysed by nicotinamide/nicotinate riboside kinase: 119166888.
- NAD+ <=> Nicotinamide. NAD+ + H2O <=> Nicotinamide + ADP-ribose (R00102, EC 3.2.2.6). Catalysed by NAD(+) hydrolase SARM1: Sarm (119174332).
- NAD+ <=> NADP+. ATP + NAD+ <=> ADP + NADP+ (R00104, EC 2.7.1.23). Catalysed by NAD+ kinase: 119175965, Nadk2 (119180787).
- NAD+ <=> Nicotinamide. NAD+ + Histone N6-acetyl-L-lysine + H2O <=> Nicotinamide + Histone-L-lysine + O-Acetyl-ADP-ribose + H+ (R10633, EC 2.3.1.286). Catalysed by NAD-dependent protein deacetylase sirtuin 1: Sirt1 (119161317); NAD-dependent protein deacetylase sirtuin 2: Sirt2 (119167702); NAD-dependent protein deacetylase sirtuin 5: Sirt4 (119176486); NAD-dependent protein deacetylase sirtuin 6: Sirt6 (119166722); NAD-dependent protein deacetylase sirtuin 7: Sirt7 (119180137).
- NAD+ <=> Nicotinamide. NAD+ + Protein N6-acetyl-L-lysine + H2O <=> Nicotinamide + Protein lysine + O-Acetyl-ADP-ribose + H+ (R10634, EC 2.3.1.286). Catalysed by NAD-dependent protein deacetylase sirtuin 1: Sirt1; NAD-dependent protein deacetylase sirtuin 2: Sirt2; NAD-dependent protein deacetylase sirtuin 5: Sirt4; NAD-dependent protein deacetylase sirtuin 6: Sirt6; NAD-dependent protein deacetylase sirtuin 7: Sirt7.
- NAD+ <=> NADP+. NADPH + NAD+ + H+ <=> NADP+ + NADH + H+ (R13176, EC 7.1.1.1). Catalysed by proton-translocating NAD(P)+ transhydrogenase: 119174900.
- dGDP <=> dGTP. dGTP + Pyruvate <=> dGDP + Phosphoenolpyruvate (R01858, EC 2.7.1.40). Catalysed by pyruvate kinase: 119172236.
- dGDP <=> dGMP. ATP + dGMP <=> ADP + dGDP (R02090, EC 2.7.4.8). Catalysed by guanylate kinase: 119175683.
- dCDP <=> dCMP. ATP + dCMP <=> ADP + dCDP (R01665, EC 2.7.4.14). Catalysed by UMP-CMP kinase: Cmpk.
- dCDP <=> dCMP. dCDP + H2O <=> dCMP + Orthophosphate (R01667, EC 3.6.1.12). Catalysed by dCTP diphosphatase: 119161364.
- Links Enzyme N6-(lipoyl)lysine + 4-Methyl-2-oxopentanoate and [Dihydrolipoyllysine-residue (2-methylpropanoyl)transferase] S-(3-methylbutanoyl)dihydrolipoyllysine. 4-Methyl-2-oxopentanoate + Enzyme N6-(lipoyl)lysine <=> [Dihydrolipoyllysine-residue (2-methylpropanoyl)transferase] S-(3-methylbutanoyl)dihydrolipoyllysine + CO2 (R01702, EC 1.2.4.4). Catalysed by 2-oxoisovalerate dehydrogenase E1 component subunit alpha: 119166943, 119166945; 2-oxoisovalerate dehydrogenase E1 component subunit beta: BckdhB.
- L-Arginine <=> N(omega)-Hydroxyarginine. L-Arginine + Oxygen + NADPH + H+ <=> N(omega)-Hydroxyarginine + NADP+ + H2O (R00558, EC 1.14.13.39). Catalysed by nitric-oxide synthase, brain: Nos (119161273).
- N(omega)-Hydroxyarginine <=> Nitric oxide. NADPH + 2 N(omega)-Hydroxyarginine + 2 Oxygen + H+ <=> NADP+ + 2 Nitric oxide + 2 L-Citrulline + 2 H2O (R00111, EC 1.14.13.39). Catalysed by nitric-oxide synthase, brain: Nos.
- 4-Aminobutanoate <=> Homocarnosine. Homocarnosine + H2O <=> 4-Aminobutanoate + L-Histidine (R01992, EC 3.4.13.18). Catalysed by cytosolic nonspecific dipeptidase: 119169521, Cndp2, 119170479.
- 4-Guanidinobutanoate <=> 4-Aminobutanoate. 4-Guanidinobutanoate + H2O <=> 4-Aminobutanoate + Urea (R01990, EC 3.5.3.7). Catalysed by taurocyamine/4-guanidinobutanoate/3-guanidinopropanoate hydrolase: 119176159.
- D-Arginine <=> 5-Guanidino-2-oxopentanoate. D-Arginine + H2O + Oxygen <=> 5-Guanidino-2-oxopentanoate + Ammonia + Hydrogen peroxide (R02923, EC 1.4.3.3). Catalysed by D-amino-acid oxidase: 119163173.
- L-Citrulline <=> L-Arginine. 2 L-Arginine + 4 Oxygen + 3 NADPH + 3 H+ <=> 2 Nitric oxide + 2 L-Citrulline + 3 NADP+ + 4 H2O (R00557, EC 1.14.13.39). Catalysed by nitric-oxide synthase, brain: Nos.
- Pyridoxal phosphate <=> Pyridoxamine phosphate. Pyridoxamine phosphate + H2O + Oxygen <=> Pyridoxal phosphate + Ammonia + Hydrogen peroxide (R00277, EC 1.4.3.5). Catalysed by pyridoxamine 5'-phosphate oxidase: 119188218.
- Pyridoxamine phosphate <=> Pyridoxamine. ATP + Pyridoxamine <=> ADP + Pyridoxamine phosphate (R02493, EC 2.7.1.35). Catalysed by pyridoxine kinase: 119174862, 119177278.
- Pyridoxamine phosphate <=> Pyridoxamine. Pyridoxamine + Orthophosphate <=> Pyridoxamine phosphate + H2O (R02494, EC 3.1.3.74). Catalysed by pyridoxal phosphate phosphatase PHOSPHO2: 119159588.
- D-Gluconic acid <=> D-Glucono-1,5-lactone. D-Glucono-1,5-lactone + H2O <=> D-Gluconic acid (R01519, EC 3.1.1.17). Catalysed by gluconolactonase: 119163167, 119163170, 119163171, 119163473, 119164860, 119165563.
- Tryptamine <=> Indole-3-acetaldehyde. Tryptamine + H2O + Oxygen <=> Indole-3-acetaldehyde + Ammonia + Hydrogen peroxide (R02173, EC 1.4.3.4). Catalysed by monoamine oxidase: 119171853, 119185712, 119186687, 119186993, 119187451.
- Pregnenolone <=> 3beta-Hydroxypregn-5-en-20-one sulfate. Pregnenolone + Sulfate <=> 3beta-Hydroxypregn-5-en-20-one sulfate + H2O (R08942, EC 3.1.6.2). Catalysed by steryl-sulfatase: 119167030.
- Pregnenolone <=> 3beta-Hydroxypregn-5-en-20-one sulfate. Pregnenolone + 3'-Phosphoadenylyl sulfate <=> 3beta-Hydroxypregn-5-en-20-one sulfate + Adenosine 3',5'-bisphosphate (R08978, EC 2.8.2.2). Catalysed by alcohol sulfotransferase: 119169089.
- 17alpha-Hydroxyprogesterone <=> Androstenedione. 17alpha-Hydroxyprogesterone + [Reduced NADPH---hemoprotein reductase] + Oxygen <=> Androstenedione + Acetate + [Oxidized NADPH---hemoprotein reductase] + H2O (R08518, EC 1.14.14.32). Catalysed by steroid 17alpha-monooxygenase / 17alpha-hydroxyprogesterone deacetylase: 119159398.
- Androstenedione <=> 5alpha-Androstane-3,17-dione. 5alpha-Androstane-3,17-dione + NADP+ <=> Androstenedione + NADPH + H+ (R10242, EC 1.3.1.22). Catalysed by 3-oxo-5-alpha-steroid 4-dehydrogenase 3 / polyprenol reductase: 119161359.
- Androsterone <=> 5alpha-Androstane-3,17-dione. Androsterone + NAD+ <=> 5alpha-Androstane-3,17-dione + NADH + H+ (R02476, EC 1.1.1.239). Catalysed by 17beta-estradiol 17-dehydrogenase / all-trans-retinol dehydrogenase (NAD+) / 3alpha(17beta)-hydroxysteroid dehydrogenase (NAD+): 119179486.
- Dehydroepiandrosterone <=> Dehydroepiandrosterone sulfate. Dehydroepiandrosterone sulfate + H2O <=> Dehydroepiandrosterone + Sulfate (R03404, EC 3.1.6.2). Catalysed by steryl-sulfatase: 119167030.
- Dehydroepiandrosterone <=> Dehydroepiandrosterone sulfate. 3'-Phosphoadenylyl sulfate + Dehydroepiandrosterone <=> Adenosine 3',5'-bisphosphate + Dehydroepiandrosterone sulfate (R03405, EC 2.8.2.2). Catalysed by alcohol sulfotransferase: 119169089.
- Estrone <=> Estrone 3-sulfate. 3'-Phosphoadenylyl sulfate + Estrone <=> Adenosine 3',5'-bisphosphate + Estrone 3-sulfate (R02350, EC 2.8.2.4). Catalysed by estrone sulfotransferase: 119164368.
- Estrone <=> Estradiol-17beta. Estradiol-17beta + NAD+ <=> Estrone + NADH + H+ (R02352, EC 1.1.1.62). Catalysed by 17beta-estradiol 17-dehydrogenase / very-long-chain 3-oxoacyl-CoA reductase: 119163881; 17beta-estradiol 17-dehydrogenase / 3alpha(17beta)-hydroxysteroid dehydrogenase (NAD+): 119164305; 17beta-estradiol 17-dehydrogenase / all-trans-retinol dehydrogenase (NAD+) / 3alpha(17beta)-hydroxysteroid dehydrogenase (NAD+): 119179486; 17beta-estradiol 17-dehydrogenase / 3alpha(17beta)-hydroxysteroid dehydrogenase (NAD+) / 3-oxoacyl-[acyl-carrier protein] reductase alpha subunit: 119160888, 119171557, 119171558, 119171720, 119171721, 119173631, 119177352, 119177832, 119178227, 119178228, 119183138, 119188165, 119188166, 119188167, 119188169, 119188171, 119188204.
- Testosterone <=> Androstenediol. Testosterone + H+ + NADH <=> Androstenediol + NAD+ (R02499, EC 1.1.1.145, 5.3.3.1). Catalysed by 3beta-hydroxy-Delta5-steroid dehydrogenase / steroid Delta-isomerase: 119169799.
